Phenylalanine metabolism - Cupriavidus sp. ISTL7
KEGG pathway cupr00360
Organism: Cupriavidus sp. ISTL7 (Prokaryotes > Bacteria > Betaproteobacteria > Cupriavidus)
Genes are placed on KEGG's reference pathway by orthology. The organism may not use every step.
Only part of this genome's gene assignments is listed here.
Class: Metabolism > Amino acid metabolism

[Reactions]
  Phenylacetic acid => Phenylacetyl-CoA. ATP + Phenylacetic acid + CoA <=> AMP + Diphosphate + Phenylacetyl-CoA (R02539, EC 6.2.1.30). Catalysed by phenylacetate-CoA ligase: paaF (IC580_12800).
  Phenylacetyl-CoA => 2-(1,2-Epoxy-1,2-dihydrophenyl)acetyl-CoA. Phenylacetyl-CoA + Oxygen + NADPH + H+ <=> 2-(1,2-Epoxy-1,2-dihydrophenyl)acetyl-CoA + H2O + NADP+ (R09838, EC 1.14.13.149). Catalysed by ring-1,2-phenylacetyl-CoA epoxidase subunit PaaA: paaA (IC580_13720); ring-1,2-phenylacetyl-CoA epoxidase subunit PaaB: paaB (IC580_13725); ring-1,2-phenylacetyl-CoA epoxidase subunit PaaC: paaC (IC580_13730); ring-1,2-phenylacetyl-CoA epoxidase subunit PaaE: paaK (IC580_13740).
  Phenylacetyl-CoA => Phenylacetic acid. Phenylacetyl-CoA + H2O <=> Phenylacetic acid + CoA (R09840, EC 3.1.2.-). Catalysed by acyl-CoA thioesterase: paaI (IC580_12795).
  Phenyllactate <=> Phenylpyruvate. Phenyllactate + NAD+ <=> Phenylpyruvate + NADH + H+ (R01370, EC 1.1.1.237). Catalysed by hydroxycarboxylate dehydrogenase B: IC580_18455.
  2-Phenylacetamide => Phenylacetic acid. 2-Phenylacetamide + H2O <=> Phenylacetic acid + Ammonia (R02540, EC 3.5.1.4). Catalysed by amidase: IC580_19300.
  Phenyllactate <=> Phenylpyruvate. Phenyllactate + NADP+ <=> Phenylpyruvate + NADPH + H+ (R01371, EC 1.1.1.237). Catalysed by hydroxycarboxylate dehydrogenase B: IC580_18455.
